Gut microbiome atlas model msp_1241: Pyruvate metabolism
Organism: Alistipes sp. Zagget8 (metagenomic species pangenome msp_1241)
9 reactions.
The model file names no subsystems; reactions are grouped by the subsystem or pathway that their identifiers have in BiGG, VMH, KEGG or MetaCyc, so a group may be only a fragment of its pathway.

reaction | equation | compartment | EC | gene rule | PMID
rxn00151: ATP:pyruvate,orthophosphate phosphotransferase | PPi + AMP + Phosphoenolpyruvate → ATP + Phosphate + Pyruvate + H+ | cytosol | 2.7.9.1 | - | -
rxn00159: (S)-Malate:NADP+ oxidoreductase(oxaloacetate-decarboxylating) | NAD + L-Malate ⇌ NADH + CO2 + Pyruvate | cytosol | 1.1.1.38, 1.1.1.39, 1.1.1.40, 4.1.1.3 | - | -
rxn00161: (S)-Malate:NADP+ oxidoreductase(oxaloacetate-decarboxylating) | NADP + L-Malate ⇌ NADPH + CO2 + Pyruvate | cytosol | 1.1.1.38, 1.1.1.39, 1.1.1.40, 4.1.1.3 | - | -
rxn00162: Oxaloacetate carboxy-lyase | Oxaloacetate + H+ → CO2 + Pyruvate | cytosol | 4.1.1.3 | - | -
rxn00176: Acetyl adenylate:CoA ligase (AMP-forming) | CoA + Acetyl adenylate → AMP + Acetyl-CoA | cytosol | 6.2.1.1 | - | -
rxn00170: Acetyl-CoA hydrolase | H2O + Acetyl-CoA → CoA + Acetate + H+ | cytosol | 3.1.2.1 | - | -
rxn00226: Acetate:CoA ligase (AMP-forming) | PPi + Acetyl adenylate → ATP + Acetate + H+ | cytosol | 6.2.1.1 | - | -
rxn01274: S-(2-Hydroxyacyl)glutathione hydrolase | H2O + (R)-S-Lactoylglutathione → GSH + H+ + D-Lactate | cytosol | 3.1.2.6 | - | -
rxn01667: NTP:pyruvate O2-phosphotransferase | Phosphoenolpyruvate + NDP → Pyruvate + NTP | cytosol | 2.7.1.40 | - | -